De Novo Triacylglycerol Biosynthesis TG(19:0/20:0/21:0) (SMP0026182, PW027057)

Organism: Homo sapiens
Category: Metabolic

Summary
A triglyceride (TG, triacylglycerol, TAG, or triacylglyceride) is an ester derived from glycerol and three fatty acids. Triglycerides are the main constituents of body fat in humans and other animals, as well as vegetable fat. They are also present in the blood to enable the bidirectional transference of adipose fat and blood glucose from the liver, and are a major component of human skin oils. (Wikipedia) De novo biosynthesis of triglycerides is also known as the phosphatidic acid pathway, and it is mainly associated with the liver and adipose tissue. All membrane-localized enzymes are coloured dark green in the image. First, dihydroxyacetone phosphate (or glycerone phosphate) from glycolysis is used by the cytosolic enzyme glycerol-3-phosphate dehydrogenase [NAD(+)] to synthesize sn-glycerol 3-phosphate. Second, the mitochondrial outer membrane enzyme glycerol-3-phosphate acyltransferase esterifies an acyl-group to the sn-1 position of sn-glycerol 3-phosphate to form 1-acyl-sn-glycerol 3-phosphate (lysophosphatidic acid or LPA). The next three steps are localized to the endoplasmic reticulum membrane. The enzyme 1-acyl-sn-glycerol-3-phosphate acyltransferase converts LPA into phosphatidic acid (1,2-diacyl-sn-glycerol 3-phosphate) by esterifying an acyl-group to the sn-2 position of the glycerol backbone. Next, magnesium-dependent phosphatidate phosphatase catalyzes the conversion of phosphatidic acid into diacylglycerol. Last, the enzyme diacylglycerol O-acyltransferase synthesizes triacylglycerol from diacylglycerol and a fatty acyl-CoA.

Reactions
1. NADH + Dihydroxyacetone phosphate + Hydrogen Ion => NAD + Glycerol 3-phosphate; enzyme: Glycerol-3-phosphate dehydrogenase [NAD(+)], cytoplasmic (GPD1)
2. Nonadecanoyl-CoA + Glycerol 3-phosphate => Coenzyme A + LPA(19:0/0:0); enzyme: Glycerol-3-phosphate acyltransferase 1, mitochondrial (GPAM)
3. Eicosanoyl-CoA + LPA(19:0/0:0) => Coenzyme A + PA(19:0/20:0); enzyme: 1-acyl-sn-glycerol-3-phosphate acyltransferase alpha (AGPAT1)
4. PA(19:0/20:0) + Water => DG(19:0/20:0/0:0) + Phosphate; enzyme: Phosphatidate phosphatase LPIN1 (LPIN1)
5. DG(19:0/20:0/0:0) + Heneicosanoyl-CoA => Coenzyme A + TG(19:0/20:0/21:0); enzyme: Diacylglycerol O-acyltransferase 1 (DGAT1)

Linked pathways
Glycolysis via Dihydroxyacetone phosphate

Proteins
Glycerol-3-phosphate acyltransferase 1, mitochondrial (GPAM, Q9HCL2); Glycerol-3-phosphate dehydrogenase [NAD(+)], cytoplasmic (GPD1, P21695); 1-acyl-sn-glycerol-3-phosphate acyltransferase alpha (AGPAT1, Q99943); Diacylglycerol O-acyltransferase 1 (DGAT1, O75907); Phosphatidate phosphatase LPIN1 (LPIN1, Q14693)

Metabolites
Coenzyme A; DG(19:0/20:0/0:0); Dihydroxyacetone phosphate; Eicosanoyl-CoA; Glycerol 3-phosphate; Heneicosanoyl-CoA; Hydrogen Ion; LPA(19:0/0:0); NAD; NADH; Nonadecanoyl-CoA; PA(19:0/20:0); Phosphate; TG(19:0/20:0/21:0); Water

References
PMID 18238778, PMID 21873652, PMID 16214399, PMID 8944226, PMID 24549054, PMID 7772607, PMID 14702039, PMID 17974005